SclavGEM (Salb-GEM): Exchange and demand reactions
Organism: Streptomyces clavuligerus
67 reactions.

Boundary reactions, cytoplasm, leaves the system: D-Xylulose; BIOMASS.
Boundary reactions, extracellular, leaves the system: 2aadp; 5-Amino-4-oxopentanoate; N-Acetyl-D-glucosamine 1-phosphate; O-Acetyl-L-serine; Agmatine; Beta-Alanine; Aerobactin; cephc; clavulanate; Core oligosaccharide lipid A; Coprogen; Decanoate (n-C10:0); DGMP C10H12N5O7P; Dihydroxyacetone; DUMP C9H11N2O8P; Enterochelin; D-Fructose 6-phosphate; Ferric 2,3-dihydroxybenzoylserine; Fe(III)hydroxamate; Fe-enterobactin; Generic ferrioxamine-Fe-III; D-Glucose 1-phosphate; Sn-Glycero-3-phosphocholine; Sn-Glycero-3-phosphoethanolamine; Glycerophosphoglycerol; Sn-Glycero-3-phospho-1-inositol; Glycerophosphoserine; Alpha-D-Galactose 1-phosphate; D-Glucosamine 6-phosphate; GDP C10H12N5O11P2; D-Glyceraldehyde; glyc_R; GMP C10H12N5O8P; Hexadecenoate (n-C16:1); Hexanoate (n-C6:0); IMP C10H11N4O8P; KDO(2)-lipid IV(A); KDO(2)-lipid (A); Cold adapted KDO(2)-lipid (A); Two linked disacharide pentapeptide murein units (uncrosslinked, middle of chain); Three linked disacharide pentapeptide murein units (uncrosslinked, middle of chain); Superoxide anion; Octanoate (n-C8:0); L Ornithine C5H13N2O2; Phenylacetaldehyde; Peptide C2H4NO2RC2H2NOR; Phenethyl acetate C10H12O2; polyam; O-Phospho-L-serine; Alpha-D-Ribose 5-phosphate; Tetradecenoate (n-C14:1); UDP-N-acetyl-D-glucosamine; UDP-N-acetyl-D-galactosamine; UDPglucose; UDPgalactose; UDP-D-glucuronate; UMP C9H11N2O9P; Xanthosine 5'-phosphate; 2_camelidiclavam; 2_foxmclavam; 2_hdxmclavam; 8_hdxalaclavam; clavam2carb; alaclavam.
Boundary reactions, extracellular, both ways: Cu+.